Pathway: 2-Oxocarboxylic acid metabolism - Staphylococcus delphini
KEGG pathway sdp01210
Organism: Staphylococcus delphini (Prokaryotes > Bacteria > Bacilli > Staphylococcus)
Projected from a reference pathway through KEGG orthologs, so not all of it need apply to this organism.
Class: Pathway map

Valine/isoleucine biosynthesis, pyruvate => valine / 2-oxobutanoate => isoleucine (module M00019, complete in this genome)
1) Pyruvate => (S)-2-Acetolactate. (S)-2-Acetolactate + CO2 <=> 2 Pyruvate (R00226, EC 2.2.1.6). Catalysed by acetolactate synthase I/II/III large subunit: ilvB_2 (NCTC12225_00843); acetolactate synthase I/III small subunit: ilvN (NCTC12225_00842).
2) (S)-2-Acetolactate <=> 3-Hydroxy-3-methyl-2-oxobutanoic acid (R05071, EC 1.1.1.86). Catalysed by ketol-acid reductoisomerase: ilvC (NCTC12225_00841).
3) 3-Hydroxy-3-methyl-2-oxobutanoic acid => (R)-2,3-Dihydroxy-3-methylbutanoate. (R)-2,3-Dihydroxy-3-methylbutanoate + NADP+ <=> 3-Hydroxy-3-methyl-2-oxobutanoic acid + NADPH + H+ (R04440, EC 1.1.1.86). Catalysed by ketol-acid reductoisomerase: ilvC.
  Alternative to steps 2-3: (S)-2-Acetolactate => (R)-2,3-Dihydroxy-3-methylbutanoate. (R)-2,3-Dihydroxy-3-methylbutanoate + NADP+ <=> (S)-2-Acetolactate + NADPH + H+ (R04439, EC 1.1.1.86). Catalysed by ketol-acid reductoisomerase: ilvC.
4) (R)-2,3-Dihydroxy-3-methylbutanoate => 3-Methyl-2-oxobutanoic acid. (R)-2,3-Dihydroxy-3-methylbutanoate <=> 3-Methyl-2-oxobutanoic acid + H2O (R04441, EC 4.2.1.9). Catalysed by dihydroxy-acid dehydratase: ilvD (NCTC12225_00844).
5) 3-Methyl-2-oxobutanoic acid <=> L-Valine. L-Valine + 2-Oxoglutarate <=> 3-Methyl-2-oxobutanoic acid + L-Glutamate (R01214, EC 2.6.1.42). Catalysed by branched-chain amino acid aminotransferase: ilvE (NCTC12225_02437).
6) New starting compound: 2-Oxobutanoate => (S)-2-Aceto-2-hydroxybutanoate. Pyruvate + 2-Oxobutanoate <=> (S)-2-Aceto-2-hydroxybutanoate + CO2 (R08648, EC 2.2.1.6). Catalysed by acetolactate synthase I/II/III large subunit: ilvB_2; acetolactate synthase I/III small subunit: ilvN.
7) (S)-2-Aceto-2-hydroxybutanoate <=> (R)-3-Hydroxy-3-methyl-2-oxopentanoate (R05069, EC 1.1.1.86). Catalysed by ketol-acid reductoisomerase: ilvC.
8) (R)-3-Hydroxy-3-methyl-2-oxopentanoate => (R)-2,3-Dihydroxy-3-methylpentanoate. (R)-2,3-Dihydroxy-3-methylpentanoate + NADP+ <=> (R)-3-Hydroxy-3-methyl-2-oxopentanoate + NADPH + H+ (R05068, EC 1.1.1.86). Catalysed by ketol-acid reductoisomerase: ilvC.
9) (R)-2,3-Dihydroxy-3-methylpentanoate => (S)-3-Methyl-2-oxopentanoic acid. (R)-2,3-Dihydroxy-3-methylpentanoate <=> (S)-3-Methyl-2-oxopentanoic acid + H2O (R05070, EC 4.2.1.9). Catalysed by dihydroxy-acid dehydratase: ilvD.
10) (S)-3-Methyl-2-oxopentanoic acid <=> L-Isoleucine. L-Isoleucine + 2-Oxoglutarate <=> (S)-3-Methyl-2-oxopentanoic acid + L-Glutamate (R02199, EC 2.6.1.42). Catalysed by branched-chain amino acid aminotransferase: ilvE.

Citrate cycle, first carbon oxidation, oxaloacetate => 2-oxoglutarate (module M00010, complete in this genome)
1) Oxaloacetate + Acetyl-CoA => Citrate. Citrate + CoA <=> Acetyl-CoA + H2O + Oxaloacetate (R00351, EC 2.3.3.1, 2.3.3.5). Catalysed by citrate synthase: gltA (NCTC12225_01316).
2) Citrate => Isocitrate. Citrate <=> cis-Aconitate + H2O (R01325, EC 4.2.1.3). Catalysed by aconitate hydratase: acnA (NCTC12225_01631). Then: Isocitrate <=> cis-Aconitate + H2O (R01900, EC 4.2.1.3). Catalysed by aconitate hydratase: acnA. Alternatively: Citrate <=> Isocitrate (R01324, EC 4.2.1.3). Catalysed by aconitate hydratase: acnA.
3) Isocitrate => 2-Oxoglutarate. Isocitrate + NADP+ <=> Oxalosuccinate + NADPH + H+ (R01899, EC 1.1.1.42). Catalysed by isocitrate dehydrogenase: icd (NCTC12225_01317). Then: Oxalosuccinate <=> 2-Oxoglutarate + CO2 (R00268, EC 1.1.1.42). Catalysed by isocitrate dehydrogenase: icd. Alternatively: Isocitrate + NADP+ <=> 2-Oxoglutarate + CO2 + NADPH + H+ (R00267, EC 1.1.1.42). Catalysed by isocitrate dehydrogenase: icd.

Leucine biosynthesis, 2-oxoisovalerate => 2-oxoisocaproate (module M00432, complete in this genome)
1) 3-Methyl-2-oxobutanoic acid + Acetyl-CoA => alpha-Isopropylmalate. alpha-Isopropylmalate + CoA <=> Acetyl-CoA + 3-Methyl-2-oxobutanoic acid + H2O (R01213, EC 2.3.3.13). Catalysed by 2-isopropylmalate synthase: leuA (NCTC12225_00840).
2) alpha-Isopropylmalate => (2R,3S)-3-Isopropylmalate. alpha-Isopropylmalate <=> 2-Isopropylmaleate + H2O (R03968, EC 4.2.1.33). Catalysed by 3-isopropylmalate/(R)-2-methylmalate dehydratase large subunit: leuC (NCTC12225_00838); 3-isopropylmalate/(R)-2-methylmalate dehydratase small subunit: leuD (NCTC12225_00837). Then: (2R,3S)-3-Isopropylmalate <=> 2-Isopropylmaleate + H2O (R04001, EC 4.2.1.33). Catalysed by 3-isopropylmalate/(R)-2-methylmalate dehydratase large subunit: leuC; 3-isopropylmalate/(R)-2-methylmalate dehydratase small subunit: leuD.
3) (2R,3S)-3-Isopropylmalate => 4-Methyl-2-oxopentanoate. (2R,3S)-3-Isopropylmalate + NAD+ <=> (2S)-2-Isopropyl-3-oxosuccinate + NADH + H+ (R04426, EC 1.1.1.85). Catalysed by 3-isopropylmalate dehydrogenase: leuB (NCTC12225_00839). Then: 4-Methyl-2-oxopentanoate + CO2 <=> (2S)-2-Isopropyl-3-oxosuccinate (R01652). Non-enzymatic.

Isoleucine biosynthesis, pyruvate => 2-oxobutanoate (module M00535, partly present)
1) Pyruvate => (R)-2-Methylmalate. Reaction R07399. No gene is listed for this step.
2) (R)-2-Methylmalate => 2-Methylmaleate. (R)-2-Methylmalate <=> 2-Methylmaleate + H2O (R03896, EC 4.2.1.35). Catalysed by 3-isopropylmalate/(R)-2-methylmalate dehydratase large subunit: leuC; 3-isopropylmalate/(R)-2-methylmalate dehydratase small subunit: leuD.
3) 2-Methylmaleate => D-erythro-3-Methylmalate. 2-Methylmaleate + H2O <=> D-erythro-3-Methylmalate (R03898, EC 4.2.1.35). Catalysed by 3-isopropylmalate/(R)-2-methylmalate dehydratase large subunit: leuC; 3-isopropylmalate/(R)-2-methylmalate dehydratase small subunit: leuD.
4) D-erythro-3-Methylmalate => 2-Oxobutanoate. 2-Oxobutanoate + CO2 + NADH + H+ <=> D-erythro-3-Methylmalate + NAD+ (R00994, EC 1.1.1.85). Catalysed by 3-isopropylmalate dehydrogenase: leuB.

Further reactions
  L-Aspartate => 4-Phospho-L-aspartate. ATP + L-Aspartate <=> ADP + 4-Phospho-L-aspartate (R00480, EC 2.7.2.4). Catalysed by aspartate kinase: thrA (NCTC12225_01652).
  4-Phospho-L-aspartate => L-Aspartate 4-semialdehyde. L-Aspartate 4-semialdehyde + Orthophosphate + NADP+ <=> 4-Phospho-L-aspartate + NADPH + H+ (R02291, EC 1.2.1.11). Catalysed by aspartate-semialdehyde dehydrogenase: asd (NCTC12225_01605).
  2-Oxoglutarate => Succinyl-CoA. 2 Reduced ferredoxin + Succinyl-CoA + CO2 + 2 H+ <=> 2 Oxidized ferredoxin + 2-Oxoglutarate + CoA (R01197, EC 1.2.7.11, 1.2.7.3). Catalysed by 2-oxoglutarate/2-oxoacid ferredoxin oxidoreductase subunit alpha: NCTC12225_01709; 2-oxoglutarate/2-oxoacid ferredoxin oxidoreductase subunit beta: porB (NCTC12225_01708).
  2-Oxoglutarate => Succinyl-CoA. 2-Oxoglutarate + CoA + NAD+ <=> Succinyl-CoA + CO2 + NADH + H+ (R08549, EC 1.2.1.105). Catalysed by 2-oxoglutarate dehydrogenase E1 component: sucA (NCTC12225_01585); dihydrolipoyl dehydrogenase: pdhD_1 (NCTC12225_01497), pdhD_2 (NCTC12225_01935); 2-oxoglutarate dehydrogenase E2 component (dihydrolipoamide succinyltransferase): sucB (NCTC12225_01586).
  2-Oxoadipate => Glutaryl-CoA. 2-Oxoadipate + CoA + NAD+ <=> Glutaryl-CoA + CO2 + NADH + H+ (R01933, EC 1.2.1.-). Catalysed by dihydrolipoyl dehydrogenase: pdhD_1, pdhD_2; 2-oxoglutarate dehydrogenase E2 component (dihydrolipoamide succinyltransferase): sucB.
  Pyruvate => Acetyl-CoA. Pyruvate + CoA + NAD+ <=> Acetyl-CoA + CO2 + NADH + H+ (R00209, EC 1.2.1.104). Catalysed by pyruvate dehydrogenase E1 component subunit alpha: pdhA (NCTC12225_01938); pyruvate dehydrogenase E1 component subunit beta: pdhB (NCTC12225_01937); dihydrolipoyl dehydrogenase: pdhD_1, pdhD_2; pyruvate dehydrogenase E2 component (dihydrolipoyllysine-residue acetyltransferase): pdhC_2 (NCTC12225_01936).
  Pyruvate => Acetyl-CoA. 2 Reduced ferredoxin + Acetyl-CoA + CO2 + 2 H+ <=> 2 Oxidized ferredoxin + Pyruvate + CoA (R01196, EC 1.2.7.11). Catalysed by 2-oxoglutarate/2-oxoacid ferredoxin oxidoreductase subunit alpha: NCTC12225_01709; 2-oxoglutarate/2-oxoacid ferredoxin oxidoreductase subunit beta: porB.
  (S)-2-Acetolactate => (R)-Acetoin. (S)-2-Acetolactate <=> (R)-Acetoin + CO2 (R02948, EC 4.1.1.5). Catalysed by acetolactate decarboxylase: aldC (NCTC12225_00259), budA (NCTC12225_02442).
  3-Methyl-2-oxobutanoic acid => 2-Methylpropanoyl-CoA. 3-Methyl-2-oxobutanoic acid + CoA + NAD+ <=> 2-Methylpropanoyl-CoA + CO2 + NADH + H+ (R01210, EC 1.2.1.25). Catalysed by 2-oxoisovalerate dehydrogenase E1 component subunit alpha: bfmBAA (NCTC12225_01498); 2-oxoisovalerate dehydrogenase E1 component subunit beta: bfmBAB (NCTC12225_01499); dihydrolipoyl dehydrogenase: pdhD_1, pdhD_2; 2-oxoisovalerate dehydrogenase E2 component (dihydrolipoyl transacylase): pdhC_1 (NCTC12225_01500).
  2-Oxobutanoate <=> (S)-2-Aminobutanoate. (S)-2-Aminobutanoate + 2-Oxoglutarate <=> 2-Oxobutanoate + L-Glutamate (R10991, EC 2.6.1.42). Catalysed by branched-chain amino acid aminotransferase: ilvE.
  (S)-3-Methyl-2-oxopentanoic acid => (S)-2-Methylbutanoyl-CoA. (S)-3-Methyl-2-oxopentanoic acid + CoA + NAD+ <=> (S)-2-Methylbutanoyl-CoA + CO2 + NADH + H+ (R03171, EC 1.2.1.25). Catalysed by 2-oxoisovalerate dehydrogenase E1 component subunit alpha: bfmBAA; 2-oxoisovalerate dehydrogenase E1 component subunit beta: bfmBAB; dihydrolipoyl dehydrogenase: pdhD_1, pdhD_2; 2-oxoisovalerate dehydrogenase E2 component (dihydrolipoyl transacylase): pdhC_1.
  alpha-Isopropylmalate => (2R,3S)-3-Isopropylmalate. (2R,3S)-3-Isopropylmalate <=> alpha-Isopropylmalate (R10170, EC 4.2.1.33). Catalysed by 3-isopropylmalate/(R)-2-methylmalate dehydratase large subunit: leuC; 3-isopropylmalate/(R)-2-methylmalate dehydratase small subunit: leuD.
  (2R,3S)-3-Isopropylmalate => 4-Methyl-2-oxopentanoate. (2R,3S)-3-Isopropylmalate + NAD+ <=> 4-Methyl-2-oxopentanoate + CO2 + NADH + H+ (R10052, EC 1.1.1.85). Catalysed by 3-isopropylmalate dehydrogenase: leuB.
  4-Methyl-2-oxopentanoate <=> L-Leucine. L-Leucine + 2-Oxoglutarate <=> 4-Methyl-2-oxopentanoate + L-Glutamate (R01090, EC 2.6.1.42). Catalysed by branched-chain amino acid aminotransferase: ilvE.
  4-Methyl-2-oxopentanoate => 3-Methylbutanoyl-CoA. 4-Methyl-2-oxopentanoate + CoA + NAD+ <=> 3-Methylbutanoyl-CoA + CO2 + NADH + H+ (R01651, EC 1.2.1.25). Catalysed by 2-oxoisovalerate dehydrogenase E1 component subunit alpha: bfmBAA; 2-oxoisovalerate dehydrogenase E1 component subunit beta: bfmBAB; dihydrolipoyl dehydrogenase: pdhD_1, pdhD_2; 2-oxoisovalerate dehydrogenase E2 component (dihydrolipoyl transacylase): pdhC_1.
  2-(2'-Methylthio)ethylmalic acid <=> 3-(2'-Methylthio)ethylmalic acid (R08620, EC 4.2.1.170). Catalysed by 3-isopropylmalate/(R)-2-methylmalate dehydratase large subunit: leuC.
  Links 2-Oxo-5-methylthiopentanoic acid and Homomethionine. 2-Oxo-5-methylthiopentanoic acid + L-Amino acid <=> Homomethionine + 2-Oxo acid (R08622, EC 2.6.1.-). Catalysed by branched-chain amino acid aminotransferase: ilvE.
  2-(3'-Methylthio)propylmalic acid <=> 3-(3'-Methylthio)propylmalic acid (R08624, EC 4.2.1.170). Catalysed by 3-isopropylmalate/(R)-2-methylmalate dehydratase large subunit: leuC.
  Links 2-Oxo-6-methylthiohexanoic acid and Dihomomethionine. 2-Oxo-6-methylthiohexanoic acid + L-Amino acid <=> Dihomomethionine + 2-Oxo acid (R08626, EC 2.6.1.-). Catalysed by branched-chain amino acid aminotransferase: ilvE.
  2-(4'-Methylthio)butylmalic acid <=> 3-(4'-Methylthio)butylmalic acid (R08628, EC 4.2.1.170). Catalysed by 3-isopropylmalate/(R)-2-methylmalate dehydratase large subunit: leuC.
  2-(5'-Methylthio)pentylmalic acid <=> 3-(5'-Methylthio)pentylmalic acid (R08634, EC 4.2.1.170). Catalysed by 3-isopropylmalate/(R)-2-methylmalate dehydratase large subunit: leuC.
  2-(6'-Methylthio)hexylmalic acid <=> 3-(6'-Methylthio)hexylmalic acid (R08641, EC 4.2.1.170). Catalysed by 3-isopropylmalate/(R)-2-methylmalate dehydratase large subunit: leuC.
  2-(7'-Methylthio)heptylmalic acid <=> 3-(7'-Methylthio)heptylmalic acid (R08645, EC 4.2.1.170). Catalysed by 3-isopropylmalate/(R)-2-methylmalate dehydratase large subunit: leuC.

Modules complete in this genome
  Valine/isoleucine biosynthesis, pyruvate => valine / 2-oxobutanoate => isoleucine (M00019)
  Citrate cycle, first carbon oxidation, oxaloacetate => 2-oxoglutarate (M00010)
  Citrate cycle, second carbon oxidation, 2-oxoglutarate => oxaloacetate (M00011)
  Leucine biosynthesis, 2-oxoisovalerate => 2-oxoisocaproate (M00432)
  Pyruvate oxidation, pyruvate => acetyl-CoA (M00307)
